Starch and sucrose metabolism in Lacticaseibacillus rhamnosus
Subsystem of Lactobacillus rhamnosus K32 (Tjmoutinho/Lactobacillus), a genome-scale metabolic model of Lacticaseibacillus rhamnosus. It holds 12 reactions and 15 genes.
The model file names no subsystems; reactions are grouped by the subsystem or pathway that their identifiers have in BiGG, VMH, KEGG or MetaCyc, so a group may be only a fragment of its pathway.

reaction | equation | compartment | EC | gene rule | PMID
ATP:alpha-D-glucose-1-phosphate adenylyltransferase | ATP + Glucose-1-phosphate <=> PPi + ADPglucose | cytosol | 2.7.7.27 | 1300223_._3_._peg_._2917 and 1300223_._3_._peg_._2918 | -
alpha,alpha-Trehalose:orthophosphate beta-D-glucosyltransferase | Phosphate + TRHL <=> D-Glucose + beta-D-Glucose 1-phosphate | cytosol | 2.4.1.64 | 1300223_._3_._peg_._1383 | -
Maltose:phosphate 1-beta-D-glucosyltransferase | Phosphate + Maltose <=> D-Glucose + beta-D-Glucose 1-phosphate | cytosol | 2.4.1.8 | 1300223_._3_._peg_._1383 | -
alpha,alpha-Trehalose-6-phosphate phosphoglucohydrolase | H2O + Trehalose 6-phosphate <=> D-Glucose + D-glucose-6-phosphate | cytosol | 3.2.1.122, 3.2.1.93 | 1300223_._3_._peg_._2592 or 1300223_._3_._peg_._2593 | -
Maltodextrin glucosidase (maltotriose) | H2O + Amylotriose <=> D-Glucose + Maltose | cytosol | 2.4.1.8, 3.2.1.20 | 1300223_._3_._peg_._1385 or 1300223_._3_._peg_._2719 or 1300223_._3_._peg_._990 | -
alpha,alpha-Trehalose glucohydrolase | H2O + TRHL <=> 2 D-Glucose | cytosol | 3.2.1.28 | 1300223_._3_._peg_._1840 | -
maltose glucohydrolase | H2O + Maltose => 2 D-Glucose | cytosol | 3.2.1.20 | 1300223_._3_._peg_._1385 or 1300223_._3_._peg_._2719 or 1300223_._3_._peg_._990 | -
beta-D-Glucose 1-phosphate 1,6-phosphomutase | beta-D-Glucose 1-phosphate <=> beta-D-Glucose 6-phosphate | cytosol | 5.4.2.6 | 1300223_._3_._peg_._1382 or 1300223_._3_._peg_._1382 | -
cellobiose glucohydrolase | H2O + CELB => 2 beta-D-Glucose | cytosol | 3.2.1.21 | 1300223_._3_._peg_._2515 | -
3-phospho-D-glyceroyl-phosphate:alpha-D-glucose-1-phosphate 6-phosphotransferase | H+ + Glucose-1-phosphate + 1,3-Bisphospho-D-glycerate <=> 3-Phosphoglycerate + alpha-D-glucose-1,6-biphosphate | cytosol | 2.7.1.106 | 1300223_._3_._peg_._515 | -
Maltose-6'-phosphate 6-phosphoglucohydrolase | H2O + maltose-6-phosphate => D-Glucose + D-glucose-6-phosphate | cytosol | 3.2.1.122 | 1300223_._3_._peg_._16 or 1300223_._3_._peg_._2705 or 1300223_._3_._peg_._963 | -
cellobiose glucohydrolase | H2O + CELB => 2 D-Glucose | cytosol | 3.2.1.21, 3.2.1.74 | 1300223_._3_._peg_._2515 | -